One subsystem of MD2 (SystemsBioinformatics/pub-data), a genome-scale metabolic model of Pseudomonas putida KT2440: 727 reactions and 710 genes (part 3 of 4).

364. PABB, EC 2.6.1.85
   Chorismate + Ammonium => 4-amino-4-deoxychorismate + H2O  (cytosol)
   Genes: PP_2329

365. 4-aminobenzoate synthase, EC 4.1.3.38
   4-amino-4-deoxychorismate => 4-Aminobenzoate + H+ + Pyruvate  (cytosol)
   Genes: PP_1917

366. Dihydropteroate synthase
   2 Amino 4 hydroxy 6 hydroxymethyl 7 8 dihydropteridine + 4-Aminobenzoate => Dihydropteroate + H2O  (cytosol)
   Genes: PP_4717

367. Dihydropteroate synthase, EC 2.5.1.15
   2 Amino 4 hydroxy 6 hydroxymethyl 7 8 dihydropteridine diphosphate + 4-Aminobenzoate => Dihydropteroate + Diphosphate  (cytosol)
   Genes: PP_4717

368. Enolase, EC 4.2.1.11
   D-Glycerate 2-phosphate <=> H2O + Phosphoenolpyruvate  (cytosol)
   Genes: PP_1612

369. D-fructose transport via PEP:Pyr PTS
   D-Fructose [extracellular space] + Phosphoenolpyruvate [cytosol] => D-Fructose 1-phosphate [cytosol] + Pyruvate [cytosol]
   Genes: PP_0793 and PP_0795

370. Fructose-1-phosphate kinase, EC 2.7.1.56
   ATP + D-Fructose 1-phosphate <=> ADP + D-Fructose 1,6-bisphosphate + H+  (cytosol)
   Genes: PP_0794

371. Fructose-bisphosphatase, EC 3.1.3.11
   D-Fructose 1,6-bisphosphate + H2O => D-Fructose 6-phosphate + Phosphate  (cytosol)
   Genes: PP_5040

372. Glutamine-fructose-6-phosphate transaminase, EC 2.6.1.16
   D-Fructose 6-phosphate + L-Glutamine => D-Glucosamine 6-phosphate + L-Glutamate  (cytosol)
   Genes: PP_5409

373. Phosphoglucosamine mutase, EC 5.4.2.10
   D-Glucosamine 1-phosphate <=> D-Glucosamine 6-phosphate  (cytosol)
   Genes: PP_4716

374. Glucose-6-phosphate isomerase, EC 5.3.1.9
   D-Glucose 6-phosphate <=> D-Fructose 6-phosphate  (cytosol)
   Genes: PP_1808

375. Transaldolase, EC 2.2.1.2
   Glyceraldehyde 3-phosphate + Sedoheptulose 7-phosphate <=> D-Erythrose 4-phosphate + D-Fructose 6-phosphate  (cytosol)
   Genes: PP_2168

376. Erythrose 4-phosphate dehydrogenase, EC 1.2.1.72
   D-Erythrose 4-phosphate + H2O + Nicotinamide adenine dinucleotide <=> 4-Phospho-D-erythronate + 2 H+ + Nicotinamide adenine dinucleotide - reduced  (cytosol)
   Genes: PP_4964

377. Erythronate 4-phosphate (4per) dehydrogenase, EC 1.1.1.290
   4-Phospho-D-erythronate + Nicotinamide adenine dinucleotide <=> H+ + Nicotinamide adenine dinucleotide - reduced + 2-Oxo-3-hydroxy-4-phosphobutanoate  (cytosol)
   Genes: PP_2117

378. Transketolase, EC 2.2.1.1
   D-Erythrose 4-phosphate + D-Xylulose 5-phosphate <=> D-Fructose 6-phosphate + Glyceraldehyde 3-phosphate  (cytosol)
   Genes: PP_4965

379. Glyceraldehyde-3-phosphate dehydrogenase, EC 1.2.1.12, 1.2.1.59
   Glyceraldehyde 3-phosphate + Nicotinamide adenine dinucleotide + Phosphate <=> 3-Phospho-D-glyceroyl phosphate + H+ + Nicotinamide adenine dinucleotide - reduced  (cytosol)
   Genes: PP_1009

380. Phosphoglycerate kinase, EC 2.7.2.3
   3-Phospho-D-glycerate + ATP <=> 3-Phospho-D-glyceroyl phosphate + ADP  (cytosol)
   Genes: PP_4963

381. Transketolase, EC 2.2.1.1
   Alpha-D-Ribose 5-phosphate + D-Xylulose 5-phosphate <=> Glyceraldehyde 3-phosphate + Sedoheptulose 7-phosphate  (cytosol)
   Genes: PP_4965

382. Triose-phosphate isomerase, EC 5.3.1.1
   Dihydroxyacetone phosphate <=> Glyceraldehyde 3-phosphate  (cytosol)
   Genes: PP_4715

383. Tryptophan synthase (indoleglycerol phosphate), EC 4.1.2.8, 4.2.1.20
   C'-(3-Indolyl)-glycerol 3-phosphate <=> Glyceraldehyde 3-phosphate + Indole  (cytosol)
   Genes: PP_0082

384. Tryptophan synthase (indole), EC 4.2.1.122, 4.2.1.20
   Indole + L-Serine => H2O + L-Tryptophan  (cytosol)
   Genes: PP_0083

385. Phosphoenolpyruvate carboxylase, EC 4.1.1.31
   CO2 + H2O + Phosphoenolpyruvate => H+ + Oxaloacetate + Phosphate  (cytosol)
   Genes: PP_1505

386. Pyruvate kinase, EC 2.7.1.40
   ADP + H+ + Phosphoenolpyruvate => ATP + Pyruvate  (cytosol)
   Genes: PP_1362 or PP_4301

387. Precorrin-6Y C5,15-methyltransferase (decarboxylating), EC 2.1.1.132
   2 S-Adenosyl-L-methionine + Precorrin 6B => 2 S-Adenosyl-L-homocysteine + CO2 + 2 H+ + Precorrin 8  (cytosol)
   Genes: PP_4830

388. Precorrin-8X methylmutase, EC 5.4.1.2, 5.4.99.61
   H+ + Precorrin 8 => Hydrogenobyrinate  (cytosol)
   Genes: PP_4828

389. Hydrogenobyrinate  <=> Hydrogenobyrinate a,c diamide
   2 ATP + 2 L-Glutamine + H2O + Hydrogenobyrinate => 2 ADP + 2 L-Glutamate + H+ + Hydrogenobyrinate a,c diamide + Diphosphate  (cytosol)
   Genes: PP_1673

390. Cobaltochelatase, EC 6.6.1.2
   ATP + Co2+ + H2O + Hydrogenobyrinate a,c diamide => ADP + Cob(II)yrinate a,c diamide + 2 H+ + Phosphate  (cytosol)
   Genes: PP_3507

391. Cob(II)yrinic acid a,c-diamide reductase
   2 Cob(II)yrinate a,c diamide + Nicotinamide adenine dinucleotide - reduced => 2 Cob(I)yrinate a,c diamide + H+ + Nicotinamide adenine dinucleotide  (cytosol)
   Genes: PP_1674

392. Cob(I)yrinic acid a,c-diamide adenosyltransferase, EC 2.5.1.17
   ATP + Cob(I)yrinate a,c diamide + H+ => Adenosyl cobyrinate diamide + Inorganic triphosphate  (cytosol)
   Genes: PP_1672

393. Polyphosphate kinase
   ATP + Diphosphate <=> ADP + Inorganic triphosphate  (cytosol)
   Genes: PP_5217

394. Precorrin-6A reductase, EC 1.3.1.54
   H+ + Nicotinamide adenine dinucleotide phosphate - reduced + Precorrin 6A => Nicotinamide adenine dinucleotide phosphate + Precorrin 6B  (cytosol)
   Genes: PP_4832

395. Sirohydrochlorin dehydrogenase (NAD), EC 1.3.1.76
   Dihydrosirohydrochlorin + Nicotinamide adenine dinucleotide => H+ + Nicotinamide adenine dinucleotide - reduced + Sirohydrochlorin  (cytosol)
   Genes: PP_3999

396. Sirohydrochlorin ferrochelatase, EC 4.99.1.4
   Fe2+ + Sirohydrochlorin => 3 H+ + Siroheme  (cytosol)
   Genes: PP_3999

397. Uroporphyrinogen decarboxylase (uroporphyrinogen III), EC 4.1.1.37
   4 H+ + Uroporphyrinogen III => 4 CO2 + Coproporphyrinogen III  (cytosol)
   Genes: PP_5074

398. Coproporphyrinogen oxidase (O2 required), EC 1.3.3.3
   Coproporphyrinogen III + 2 H+ + O2 => 2 CO2 + 2 H2O + Protoporphyrinogen IX  (cytosol)
   Genes: PP_0073

399. Succinylglutamic semialdehyde dehydrogenase, EC 1.2.1.71
   H2O + Nicotinamide adenine dinucleotide + N2-Succinyl-L-glutamate 5-semialdehyde => 2 H+ + Nicotinamide adenine dinucleotide - reduced + N2-Succinyl-L-glutamate  (cytosol)
   Genes: PP_4478

400. Succinylglutamate desuccinylase, EC 3.5.1.96
   H2O + N2-Succinyl-L-glutamate => L-Glutamate + Succinate  (cytosol)
   Genes: PP_4475

401. ICITt kt
   H+ [periplasm] + Isocitrate [periplasm] <=> H+ [cytosol] + Isocitrate [cytosol]
   Genes: PP_2057 or PP_0147 or PP_2703

402. Isocitrate lyase, EC 4.1.3.1
   Isocitrate => Glyoxylate + Succinate  (cytosol)
   Genes: PP_4116

403. Aconitase (half-reaction A, Citrate hydro-lyase), EC 4.2.1.3
   Citrate <=> Cis-Aconitate + H2O  (cytosol)
   Genes: PP_2339 or PP_2112

404. Citrate proton symport periplasm
   Citrate [periplasm] + H+ [periplasm] <=> Citrate [cytosol] + H+ [cytosol]
   Genes: PP_0147 or PP_2057 or PP_2703

405. Pyruvate dehydrogenase (dihydrolipoamide dehydrogenase) reversible, EC 1.8.1.-, 1.8.1.4
   Dihydrolipoamide + Nicotinamide adenine dinucleotide <=> H+ + Lipoamide + Nicotinamide adenine dinucleotide - reduced  (cytosol)
   Genes: PP_5366 or PP_4187

406. 2 Oxoadipatelipoamde 2 oxidoreductase decarboxylating and acceptor succinylating, EC 1.2.4.2
   2 Oxoadipate + H+ + Lipoamide => S-Glutaryldihydrolipoamide + CO2  (cytosol)
   Genes: PP_4188

407. Glutaryl CoAdihydrolipoamide S succinyltransferase, EC 2.3.1.61
   S-Glutaryldihydrolipoamide + Coenzyme A => Dihydrolipoamide + Glutaryl-CoA mitochondria  (cytosol)
   Genes: PP_4189

408. Glutaryl-CoA dehydrogenase (citosol), EC 1.3.8.6, 1.3.99.7
   Flavin adenine dinucleotide oxidized + Glutaryl-CoA mitochondria + H+ => Crotonoyl-CoA + CO2 + Flavin adenine dinucleotide reduced  (cytosol)
   Genes: PP_0158

409. 3-hydroxyacyl-CoA dehydratase (3-hydroxybutanoyl-CoA), EC 4.2.1.150, 4.2.1.17, 4.2.1.55
   (S)-3-Hydroxybutanoyl-CoA <=> Crotonoyl-CoA + H2O  (cytosol)
   Genes: PP_2217 or PP_2136

410. Nicotinate-nucleotide dimethylbenzimidazole phosphoribosyltransferase, EC 2.4.2.21
   5,6-Dimethylbenzimidazole + Nicotinate D-ribonucleotide => N1-(5-Phospho-alpha-D-ribosyl)-5,6-dimethylbenzimidazole + H+ + Nicotinate  (cytosol)
   Genes: PP_1679

411. Alpha-ribazole 5-phosphate phosphatase, EC 3.1.3.73
   N1-(5-Phospho-alpha-D-ribosyl)-5,6-dimethylbenzimidazole + H2O => Phosphate + N1-(alpha-D-ribosyl)-5,6-dimethylbenzimidazole  (cytosol)
   Genes: PP_1680

412. Nicotinic acid mononucleotide pyrophosphorylase, EC 6.3.4.21
   ATP + H2O + Nicotinate + 5-Phospho-alpha-D-ribose 1-diphosphate => ADP + Nicotinate D-ribonucleotide + Phosphate + Diphosphate  (cytosol)
   Genes: PP_4868

413. ATP phosphoribosyltransferase, EC 2.4.2.17
   ATP + 5-Phospho-alpha-D-ribose 1-diphosphate <=> Diphosphate + 1-(5-Phosphoribosyl)-ATP  (cytosol)
   Genes: PP_0965

414. Phosphoribosyl-ATP pyrophosphatase, EC 3.6.1.31
   H2O + 1-(5-Phosphoribosyl)-ATP => H+ + Diphosphate + 1-(5-Phosphoribosyl)-AMP  (cytosol)
   Genes: PP_5015

415. Phosphoribosyl-AMP cyclohydrolase, EC 3.5.4.19
   H2O + 1-(5-Phosphoribosyl)-AMP => 1-(5-Phosphoribosyl)-5-[(5-phosphoribosylamino)methylideneamino]imidazole-4-carboxamide  (cytosol)
   Genes: PP_5014

416. 1-(5-phosphoribosyl)-5-[(5-phosphoribosylamino)methylideneamino)imidazole-4-carboxamide isomerase, EC 5.3.1.16
   1-(5-Phosphoribosyl)-5-[(5-phosphoribosylamino)methylideneamino]imidazole-4-carboxamide => 5-[(5-phospho-1-deoxyribulos-1-ylamino)methylideneamino]-1-(5-phosphoribosyl)imidazole-4-carboxamide  (cytosol)
   Genes: PP_0292

417. Imidazole-glycerol-3-phosphate synthase, EC 2.4.2.-, 4.1.3.-
   L-Glutamine + 5-[(5-phospho-1-deoxyribulos-1-ylamino)methylideneamino]-1-(5-phosphoribosyl)imidazole-4-carboxamide => 5-Amino-1-(5-Phospho-D-ribosyl)imidazole-4-carboxamide + D-erythro-1-(Imidazol-4-yl)glycerol 3-phosphate + L-Glutamate + H+  (cytosol)
   Genes: PP_0290 and PP_0293

418. Imidazoleglycerol-phosphate dehydratase, EC 4.2.1.19
   D-erythro-1-(Imidazol-4-yl)glycerol 3-phosphate => H2O + 3-(Imidazol-4-yl)-2-oxopropyl phosphate  (cytosol)
   Genes: PP_0289

419. Glutamine phosphoribosyldiphosphate amidotransferase, EC 2.4.2.14
   L-Glutamine + H2O + 5-Phospho-alpha-D-ribose 1-diphosphate => L-Glutamate + Diphosphate + 5-Phospho-beta-D-ribosylamine  (cytosol)
   Genes: PP_2000

420. Hypoxanthine phosphoribosyltransferase (Hypoxanthine), EC 2.4.2.8
   Hypoxanthine + 5-Phospho-alpha-D-ribose 1-diphosphate => IMP + Diphosphate  (cytosol)
   Genes: PP_0747

421. Adenylosuccinate synthase, EC 6.3.4.4
   L-Aspartate + GTP + IMP => N6-(1,2-Dicarboxyethyl)-AMP + GDP + 2 H+ + Phosphate  (cytosol)
   Genes: PP_4889

422. IMP dehydrogenase, EC 1.1.1.205
   H2O + IMP + Nicotinamide adenine dinucleotide => H+ + Nicotinamide adenine dinucleotide - reduced + Xanthosine 5'-phosphate  (cytosol)
   Genes: PP_1031

423. GMP synthase, EC 6.3.5.2
   ATP + L-Glutamine + H2O + Xanthosine 5'-phosphate => AMP + L-Glutamate + GMP + 2 H+ + Diphosphate  (cytosol)
   Genes: PP_1032

424. 5'-nucleotidase (XMP), EC 3.1.3.5
   H2O + Xanthosine 5'-phosphate => Phosphate + Xanthosine  (cytosol)
   Genes: PP_1620

425. Xanthosine hydrolase, EC 3.2.2.1
   H2O + Xanthosine => D-Ribose + Xanthine  (cytosol)
   Genes: PP_2460

426. 5'-nucleotidase (IMP), EC 3.1.3.5, 3.1.3.99
   H2O + IMP => Inosine + Phosphate  (cytosol)
   Genes: PP_1620

427. Inosine hydrolase, EC 3.2.2.1, 3.2.2.2, 3.2.2.8
   H2O + Inosine => Hypoxanthine + D-Ribose  (cytosol)
   Genes: PP_2460

428. Hypoxanthine dehydrogenase, EC 1.17.1.4
   H2O + Hypoxanthine + Nicotinamide adenine dinucleotide => H+ + Nicotinamide adenine dinucleotide - reduced + Xanthine  (cytosol)
   Genes: PP_4279 and PP_4278

429. Orotate phosphoribosyltransferase, EC 2.4.2.10
   Orotidine 5'-phosphate + Diphosphate <=> Orotate + 5-Phospho-alpha-D-ribose 1-diphosphate  (cytosol)
   Genes: PP_5291

430. Dihydoorotic acid dehydrogenase  irreversible, EC 1.3.99.11
   (S)-Dihydroorotate + O2 <=> Hydrogen peroxide + Orotate  (cytosol)
   Genes: PP_2095

431. Uracil phosphoribosyltransferase, EC 2.4.2.9
   5-Phospho-alpha-D-ribose 1-diphosphate + Uracil => Diphosphate + UMP  (cytosol)
   Genes: PP_0746

432. Ribose-5-phosphate isomerase, EC 5.3.1.6
   Alpha-D-Ribose 5-phosphate <=> D-Ribulose 5-phosphate  (cytosol)
   Genes: PP_5150

433. 3,4-Dihydroxy-2-butanone-4-phosphate synthase, EC 4.1.99.12
   D-Ribulose 5-phosphate => 3,4-dihydroxy-2-butanone 4-phosphate + Formate + H+  (cytosol)
   Genes: PP_0516 or PP_3813 or PP_0530

434. Riboflavin synthase, EC 2.5.1.78, 2.5.1.9
   4-(1-D-Ribitylamino)-5-aminouracil + 3,4-dihydroxy-2-butanone 4-phosphate => 6,7-Dimethyl-8-(1-D-ribityl)lumazine + 2 H2O + Phosphate  (cytosol)
   Genes: PP_0517

435. Riboflavin synthase, EC 2.5.1.9
   2 6,7-Dimethyl-8-(1-D-ribityl)lumazine => 4-(1-D-Ribitylamino)-5-aminouracil + Riboflavin  (cytosol)
   Genes: PP_0515

436. Riboflavin kinase, EC 2.7.1.26
   ATP + Riboflavin => ADP + FMN + H+  (cytosol)
   Genes: PP_0602

437. FMN adenylyltransferase, EC 2.7.7.2
   ATP + FMN + H+ => Flavin adenine dinucleotide oxidized + Diphosphate  (cytosol)
   Genes: PP_0602

438. FMN reductase, EC 1.5.1.-, 1.5.1.38, 1.5.1.39
   FMN + H+ + Nicotinamide adenine dinucleotide phosphate - reduced => Reduced FMN + Nicotinamide adenine dinucleotide phosphate  (cytosol)
   Genes: PP_0236

439. FMNH2-dependent monooxygenase, EC 1.14.14.5
   Reduced FMN + Isethionic acid + O2 => FMN + Glycolaldehyde + H2O + H+ + Sulfite  (cytosol)
   Genes: PP_0238

440. FMNH2-dependent monooxygenase (methanesulfonate), EC 1.14.14.34, 1.14.14.5
   Reduced FMN + Methanesulfonate + O2 => Formaldehyde + FMN + H2O + H+ + Sulfite  (cytosol)
   Genes: PP_0238

441. FALDDH
   2 Formaldehyde + 2 Ferrocytochrome c C42H53FeN8O6S2 + O2 => 2 Cytochrome c + 2 Formate + 4 H+  (cytosol)
   Genes: PP_2674

442. FMNH2-dependent monooxygenase (ethanesulfonate)
   Ethanesulfonate + Reduced FMN + O2 => Acetaldehyde + FMN + H2O + H+ + Sulfite  (cytosol)
   Genes: PP_0238

443. FMNH2 dependent monooxygenase  pentanesulfonate
   Reduced FMN + O2 + Pentanesulfonate => FMN + H2O + H+ + Pentanal + Sulfite  (cytosol)
   Genes: PP_0238

444. FMNH2 dependent monooxygenase
   Reduced FMN + O2 + Taurine => Aminoacetaldehyde + FMN + H2O + H+ + Sulfite  (cytosol)
   Genes: PP_0238

445. Ribulose 5-phosphate 3-epimerase, EC 5.1.3.1
   D-Ribulose 5-phosphate <=> D-Xylulose 5-phosphate  (cytosol)
   Genes: PP_0415

446. Adenosylcobinamide-phosphate synthase, EC 6.3.1.10
   Adenosyl-cobyric acid + D-1-Aminopropan-2-ol O-phosphate + ATP => Adenosyl cobinamide phosphate + ADP + H+ + Phosphate  (cytosol)
   Genes: PP_1675 and PP_1676

447. Asparagine synthase (glutamine-hydrolysing), EC 6.3.5.4
   L-Aspartate + ATP + L-Glutamine + H2O => AMP + L-Asparagine + L-Glutamate + H+ + Diphosphate  (cytosol)
   Genes: PP_1750

448. L-asparaginase, EC 3.5.1.1, 3.5.1.38, 3.5.5.4
   L-Asparagine + H2O => L-Aspartate + Ammonium  (cytosol)
   Genes: PP_0495

449. Aspartate carbamoyltransferase, EC 2.1.3.2
   L-Aspartate + Carbamoyl phosphate => N-Carbamoyl-L-aspartate + H+ + Phosphate  (cytosol)
   Genes: PP_4998

450. Dihydroorotase, EC 3.5.2.3
   (S)-Dihydroorotate + H2O <=> N-Carbamoyl-L-aspartate + H+  (cytosol)
   Genes: PP_1086

451. Aspartate kinase, EC 2.7.2.4
   L-Aspartate + ATP => 4-Phospho-L-aspartate + ADP  (cytosol)
   Genes: PP_4473

452. Aspartate-semialdehyde dehydrogenase, EC 1.2.1.11
   4-Phospho-L-aspartate + H+ + Nicotinamide adenine dinucleotide phosphate - reduced => L-Aspartate 4-semialdehyde + Nicotinamide adenine dinucleotide phosphate + Phosphate  (cytosol)
   Genes: PP_1989

453. Homoserine dehydrogenase  NADH   irreversible, EC 1.1.1.3
   L-Aspartate 4-semialdehyde + H+ + Nicotinamide adenine dinucleotide - reduced <=> L-Homoserine + Nicotinamide adenine dinucleotide  (cytosol)
   Genes: PP_1470

454. Homoserine kinase, EC 2.7.1.39
   ATP + L-Homoserine => ADP + H+ + O-Phospho-L-homoserine  (cytosol)
   Genes: PP_0121

455. Threonine synthase, EC 4.2.3.1
   H2O + O-Phospho-L-homoserine => Phosphate + L-Threonine  (cytosol)
   Genes: PP_1471

456. L-threonine deaminase, EC 4.3.1.19
   L-Threonine => 2-Oxobutanoate + Ammonium  (cytosol)
   Genes: PP_5149 or PP_3446

457. Threonyl-tRNA synthetase, EC 6.1.1.3
   ATP + L-Threonine + TRNA(Thr) => AMP + Diphosphate + L-Threonyl-tRNA(Thr)  (cytosol)
   Genes: PP_2465

458. L-aspartate oxidase, EC 1.4.3.16, 1.4.3.2
   L-Aspartate + H2O + O2 => Hydrogen peroxide + Ammonium + Oxaloacetate  (cytosol)
   Genes: PP_1426

459. L-aspartate oxidase, EC 1.4.3.16
   L-Aspartate + O2 => Hydrogen peroxide + H+ + Iminoaspartate  (cytosol)
   Genes: PP_1426

460. L-aspartase, EC 4.3.1.1
   L-Aspartate => Fumarate + Ammonium  (cytosol)
   Genes: PP_5338

461. Aspartyl-tRNA synthetase, EC 6.1.1.12, 6.1.1.23
   L-Aspartate + ATP + TRNA(Asp) => AMP + L-Aspartyl-tRNA(Asp) + Diphosphate  (cytosol)
   Genes: PP_1213

462. Carbamoyl-phosphate synthase (glutamine-hydrolysing), EC 6.3.5.5
   2 ATP + L-Glutamine + H2O + Bicarbonate => 2 ADP + Carbamoyl phosphate + L-Glutamate + 2 H+ + Phosphate  (cytosol)
   Genes: PP_4724 and PP_4723

463. Carbamate kinase, EC 2.7.2.2
   ATP + CO2 + Ammonium <=> ADP + Carbamoyl phosphate + 2 H+  (cytosol)
   Genes: PP_0999

464. Ornithine carbamoyltransferase, EC 2.1.3.3
   Carbamoyl phosphate + Ornithine <=> L-Citrulline + H+ + Phosphate  (cytosol)
   Genes: PP_1079 or PP_1000

465. Glutamyl-tRNA(Gln) amidotransferase, EC 6.3.5.7
   ATP + L-Glutamine + L-Glutamyl-tRNA(Gln) + H2O => ADP + L-Glutaminyl-tRNA(Gln) + L-Glutamate + H+ + Phosphate  (cytosol)
   Genes: PP_0930 and PP_0931 and PP_0932

466. Glutaminyl-tRNA synthetase, EC 6.1.1.18
   ATP + L-Glutamine + TRNA(Gln) => AMP + L-Glutaminyl-tRNA(Gln) + Diphosphate  (cytosol)
   Genes: PP_2904

467. Glutaminase, EC 1.4.1.13, 1.4.7.1, 3.5.1.2, 3.5.1.38, 4.3.3.6, 6.3.4.2, 6.3.5.2, 6.3.5.4, 6.3.5.5
   L-Glutamine + H2O => L-Glutamate + Ammonium  (cytosol)
   Genes: PP_2453

468. Glutarate-semialdehyde:NAD+ oxidoreductase, EC 1.2.1.20
   H2O + Nicotinamide adenine dinucleotide + 5-Oxopentanoate <=> Glutarate + 2 H+ + Nicotinamide adenine dinucleotide - reduced  (cytosol)
   Genes: PP_0213

469. Alanyl-tRNA synthetase, EC 6.1.1.7
   L-Alanine + ATP + TRNA(Ala) => L-Alanyl-tRNA(Ala) + AMP + Diphosphate  (cytosol)
   Genes: PP_4474

470. Ornithine transport via ABC system (periplasm), EC 3.6.3.21
   ATP [cytosol] + H2O [cytosol] + Ornithine [periplasm] => ADP [cytosol] + H+ [cytosol] + Ornithine [cytosol] + Phosphate [cytosol]
   Genes: PP_4483 and PP_4484 and PP_4485 and PP_4486

471. Ornithine cyclodeaminase, EC 4.3.1.12
   Ornithine => Ammonium + L-Proline  (cytosol)
   Genes: PP_4431 or PP_3533 or PP_3190

472. Proline dehydrogenase, EC 1.5.-.-, 1.5.99.8
   Flavin adenine dinucleotide oxidized + L-Proline => 1-Pyrroline-5-carboxylate + Flavin adenine dinucleotide reduced + H+  (cytosol)
   Genes: PP_4947

473. 1-pyrroline-5-carboxylate dehydrogenase, EC 1.2.1.88, 1.5.1.12
   1-Pyrroline-5-carboxylate + 2 H2O + Nicotinamide adenine dinucleotide => L-Glutamate + H+ + Nicotinamide adenine dinucleotide - reduced  (cytosol)
   Genes: PP_4947

474. Pyrroline-5-carboxylate reductase, EC 1.5.1.2
   1-Pyrroline-5-carboxylate + 2 H+ + Nicotinamide adenine dinucleotide phosphate - reduced => Nicotinamide adenine dinucleotide phosphate + L-Proline  (cytosol)
   Genes: PP_5095

475. Prolyl-tRNA synthetase, EC 6.1.1.15
   ATP + L-Proline + TRNA(Pro) => AMP + Diphosphate + L-Prolyl-tRNA(Pro)  (cytosol)
   Genes: PP_1205

476. Ornithine Decarboxylase, EC 4.1.1.17
   H+ + Ornithine => CO2 + Putrescine  (cytosol)
   Genes: PP_0864

477. 3OXOADPt LPAREN pp RPAREN
   3-Oxoadipate [periplasm] + H+ [periplasm] <=> 3-Oxoadipate [cytosol] + H+ [cytosol]
   Genes: PP_1378

478. 3-hydroxyacyl-[acyl-carrier-protein] dehydratase (n-C10:0), EC 2.3.1.-, 2.3.1.85, 2.3.1.86, 4.2.1.58, 4.2.1.59, 4.2.1.60, 4.2.1.61
   (R)-3-Hydroxydecanoyl-[acyl-carrier protein] => H2O + Trans-Dec-2-enoyl-[acyl-carrier protein]  (cytosol)
   Genes: PP_1602 or PP_4174

479. Trans-2-decenoyl-ACP isomerase
   Trans-Dec-2-enoyl-[acyl-carrier protein] <=> Cis-dec-3-enoyl-[acyl-carrier protein] (n-C10:1)  (cytosol)
   Genes: PP_4174

480. 3-hydroxyacyl-[acyl-carrier-protein] dehydratase (n-C12:0), EC 2.3.1.-, 2.3.1.85, 2.3.1.86, 4.2.1.58, 4.2.1.59, 4.2.1.60, 4.2.1.61
   (R)-3-Hydroxydodecanoyl-[acyl-carrier protein] => H2O + Trans-Dodec-2-enoyl-[acyl-carrier protein]  (cytosol)
   Genes: PP_1602 or PP_4174

481. 3-hydroxyacyl-[acyl-carrier-protein] dehydratase (n-C12:1), EC 4.2.1.61
   (R)-3-hydroxy-cis-dodec-5-enoyl-[acyl-carrier protein] => H2O + Trans-3-cis-5-dodecenoyl-[acyl-carrier protein]  (cytosol)
   Genes: PP_1602 or PP_4174

482. 3-hydroxyacyl-[acyl-carrier-protein] dehydratase (n-C14:0), EC 2.3.1.-, 2.3.1.85, 2.3.1.86, 4.2.1.59, 4.2.1.61
   (R)-3-Hydroxytetradecanoyl-[acyl-carrier protein] => H2O + Trans-Tetradec-2-enoyl-[acyl-carrier protein]  (cytosol)
   Genes: PP_1602 or PP_4174

483. 3-hydroxyacyl-[acyl-carrier-protein] dehydratase (n-C14:1), EC 4.2.1.61
   (R)-3-hydroxy-cis-myristol-7-eoyl-[acyl-carrier protein] => H2O + Trans-3-cis-7-myristoleoyl-[acyl-carrier protein]  (cytosol)
   Genes: PP_1602 or PP_4174

484. 3-hydroxyacyl-[acyl-carrier-protein] dehydratase (n-C16:0), EC 2.3.1.-, 2.3.1.85, 2.3.1.86, 4.2.1.59, 4.2.1.61
   R-3-hydroxypalmitoyl-[acyl-carrier protein] => H2O + Trans-Hexadec-2-enoyl-[acyl-carrier protein]  (cytosol)
   Genes: PP_1602 or PP_4174

485. 3-hydroxyacyl-[acyl-carrier-protein] dehydratase (n-C16:1), EC 4.2.1.61
   (R)-3-hydroxy-cis-palm-9-eoyl-[acyl-carrier protein] => H2O + Trans-3-cis-9-palmitoleoyl-[acyl-carrier protein]  (cytosol)
   Genes: PP_1602 or PP_4174

486. 3-hydroxyacyl-[acyl-carrier-protein] dehydratase (n-C18:0), EC 2.3.1.-, 4.2.1.-, 4.2.1.61
   (R)-3-Hydroxyoctadecanoyl-[acyl-carrier protein] => H2O + Trans-octadec-2-enoyl-[acyl-carrier protein]  (cytosol)
   Genes: PP_1602 or PP_4174

487. 3-hydroxyacyl-[acyl-carrier-protein] dehydratase (n-C18:1), EC 4.2.1.61
   (R)-3-hydroxy-cis-vacc-11-enoyl-[acyl-carrier protein] => H2O + Trans-3-cis-11-vacceoyl-[acyl-carrier protein]  (cytosol)
   Genes: PP_1602 or PP_4174

488. 3-hydroxyacyl-[acyl-carrier-protein] dehydratase (n-C4:0), EC 4.2.1.58
   (3R)-3-Hydroxyacyl-[acyl-carrier protein] => But-2-enoyl-[acyl-carrier protein] + H2O  (cytosol)
   Genes: PP_1602 or PP_4174

489. 3-hydroxyacyl-[acyl-carrier-protein] dehydratase (n-C6:0), EC 2.3.1.-, 2.3.1.85, 2.3.1.86, 4.2.1.58, 4.2.1.59
   (R)-3-Hydroxyhexanoyl-[acyl-carrier protein] => H2O + Trans-Hex-2-enoyl-[acyl-carrier protein]  (cytosol)
   Genes: PP_1602 or PP_4174

490. 3-hydroxyacyl-[acyl-carrier-protein] dehydratase (n-C8:0), EC 2.3.1.-, 2.3.1.85, 2.3.1.86, 4.2.1.58, 4.2.1.59, 4.2.1.61
   (R)-3-Hydroxyoctanoyl-[acyl-carrier protein] => H2O + Trans-Oct-2-enoyl-[acyl-carrier protein]  (cytosol)
   Genes: PP_1602 or PP_4174

491. 4-Coumarate:Coa Ligase (AMP-Forming), EC 6.2.1.12
   Trans 4 Hydroxycinnamate + ATP + Coenzyme A => AMP + P coumaroyl CoA C30H38N7O18P3S1 + Diphosphate  (cytosol)
   Genes: PP_3356

492. Enoyl CoA hydratasealdolase
   P coumaroyl CoA C30H38N7O18P3S1 + H2O => 4-Hydroxybenzaldehyde + Acetyl-CoA  (cytosol)
   Genes: PP_3358

493. 4-hydroxybenzaldehyde dehydrogenase, EC 1.2.1.28, 1.2.1.64
   4-Hydroxybenzaldehyde + H2O + Nicotinamide adenine dinucleotide => 4-Hydroxybenzoate + 2 H+ + Nicotinamide adenine dinucleotide - reduced  (cytosol)
   Genes: PP_3357

494. 4 hydroxybenzoate NADPHoxygen oxidoreductase  3 hydroxylating, EC 1.14.13.2, 1.14.13.33
   4-Hydroxybenzoate + H+ + Nicotinamide adenine dinucleotide phosphate - reduced + O2 => 3,4-Dihydroxybenzoate + H2O + Nicotinamide adenine dinucleotide phosphate  (cytosol)
   Genes: PP_3537

495. UHBZ1t LPAREN pp RPAREN
   4-Hydroxybenzoate [periplasm] + H+ [periplasm] <=> 4-Hydroxybenzoate [cytosol] + H+ [cytosol]
   Genes: PP_1376

496. L-aminoadipate-semialdehyde dehydrogenase (NADH), EC 1.2.1.31
   L 2 Aminoadipate 6 semialdehyde + H2O + Nicotinamide adenine dinucleotide => L 2 Aminoadipate + 2 H+ + Nicotinamide adenine dinucleotide - reduced  (cytosol)
   Genes: PP_5258

497. 4-aminobutyrate transport in via proton symport (periplasm)
   4-Aminobutanoate [periplasm] + H+ [periplasm] => 4-Aminobutanoate [cytosol] + H+ [cytosol]
   Genes: PP_4106

498. Cisaconitat transport via diffusion extracellular to periplasm
   Cis-Aconitate [extracellular space] <=> Cis-Aconitate [periplasm]
   Genes: PP_1419

499. Acetyl-CoA synthase (propionate), EC 6.2.1.17
   ATP + Coenzyme A + Propionate (n-C3:0) => AMP + Propanoyl-CoA + Diphosphate  (cytosol)
   Genes: PP_2351

500. Acetate reversible transport via proton symport (periplasm)
   Acetate [periplasm] + H+ [periplasm] => Acetate [cytosol] + H+ [cytosol]
   Genes: PP_1188

501. Adenylate kinase, EC 2.7.4.3
   AMP + ATP <=> 2 ADP  (cytosol)
   Genes: PP_1506

502. Adenylate cyclase, EC 4.6.1.1
   ATP => CAMP + Diphosphate  (cytosol)
   Genes: PP_5222

503. AMP nucleosidase, EC 3.2.2.4
   AMP + H2O => Adenine + Alpha-D-Ribose 5-phosphate  (cytosol)
   Genes: PP_4779

504. Ap4A hydrolase, EC 3.6.1.41
   P1,P4-Bis(5'-adenosyl) tetraphosphate + H2O => 2 ADP + 2 H+  (cytosol)
   Genes: PP_0399

505. L-arginine transport via diffusion (extracellular to periplasm)
   L-Arginine [extracellular space] <=> L-Arginine [periplasm]
   Genes: PP_1206

506. L-arginine transport via ABC system (periplasm), EC 3.6.3.21
   L-Arginine [periplasm] + ATP [cytosol] + H2O [cytosol] => ADP [cytosol] + L-Arginine [cytosol] + H+ [cytosol] + Phosphate [cytosol]
   Genes: (PP_1297 and PP_1300 and PP_1298 and PP_1299) or (PP_4483 and PP_4484 and PP_4485 and PP_4486)

507. L-aspartate transport via ABC system (periplasm), EC 3.6.3.21
   L-Aspartate [periplasm] + ATP [cytosol] + H2O [cytosol] => ADP [cytosol] + L-Aspartate [cytosol] + H+ [cytosol] + Phosphate [cytosol]
   Genes: (PP_1297 and PP_1300 and PP_1298 and PP_1299) or (PP_1069 and PP_1068 and PP_1070 and PP_1071)

508. Aspartate transport via proton symport (2 H) (periplasm)
   L-Aspartate [periplasm] + 2 H+ [periplasm] => L-Aspartate [cytosol] + 2 H+ [cytosol]
   Genes: PP_1188

509. ATP synthase (four protons for one ATP) (periplasm), EC 3.6.3.14
   ADP [cytosol] + 4 H+ [periplasm] + Phosphate [cytosol] <=> ATP [cytosol] + H2O [cytosol] + 3 H+ [cytosol]
   Genes: PP_5412 and PP_5413 and PP_5414 and PP_5415 and PP_5416 and PP_5417 and PP_5418 and PP_5419

510. Benzoate transport via diffusion (extracellular to periplasm)
   Benzoate [extracellular space] <=> Benzoate [periplasm]
   Genes: PP_3168

511. Benzoate transport in via proton symport (periplasm)
   Benzoate [periplasm] + H+ [periplasm] <=> Benzoate [cytosol] + H+ [cytosol]
   Genes: PP_3165 or PP_1188

512. Benzoate 1,2-dioxygenase, EC 1.14.12.10
   Benzoate + H+ + Nicotinamide adenine dinucleotide - reduced + O2 => Cis-1,2-Dihydroxycyclohexa-3,5-diene-1-carboxylate + Nicotinamide adenine dinucleotide  (cytosol)
   Genes: PP_3162 and PP_3163 and PP_3161

513. 1,2-dihydrodihydroxybenzoate dehydrogenase, EC 1.3.1.25
   Cis-1,2-Dihydroxycyclohexa-3,5-diene-1-carboxylate + Nicotinamide adenine dinucleotide => Catechol + CO2 + Nicotinamide adenine dinucleotide - reduced  (cytosol)
   Genes: PP_3164

514. Catechol 1,2-dioxygenase;, EC 1.13.11.1
   Catechol + O2 => Cis,cis-Muconate + 2 H+  (cytosol)
   Genes: PP_3166 or PP_3713

515. Muconate cycloisomerase, EC 5.5.1.1
   Cis,cis-Muconate + H+ <=> Mucolactone  (cytosol)
   Genes: PP_3715

516. Feruloyl coenzyme A synthetase  AMP forming, EC 6.2.1.12
   3,4-Dihydroxy-trans-cinnamate + ATP + Coenzyme A => AMP + Caffeoyl-CoA + Diphosphate  (cytosol)
   Genes: PP_3356

517. Enoyl CoA hydratasealdolase
   Caffeoyl-CoA + H2O => 3,4-dihydroxybenzaldehyde + Acetyl-CoA  (cytosol)
   Genes: PP_3358

518. VNDH 3
   3,4-dihydroxybenzaldehyde + H2O + Nicotinamide adenine dinucleotide => 3,4-Dihydroxybenzoate + 2 H+ + Nicotinamide adenine dinucleotide - reduced  (cytosol)
   Genes: PP_3357

519. Catalase, EC 1.11.1.21, 1.11.1.6
   2 Hydrogen peroxide => 2 H2O + O2  (cytosol)
   Genes: PP_0115 or PP_2887 or PP_0481

520. Choline transport via ABC system (periplasm)
   ATP [cytosol] + Choline [periplasm] + H2O [cytosol] => ADP [cytosol] + Choline [cytosol] + H+ [cytosol] + Phosphate [cytosol]
   Genes: (PP_0871 or PP_0869) and PP_0870 and PP_0868

521. Choline dehydrogenase, EC 1.1.1.-, 1.1.1.1
   Choline + Nicotinamide adenine dinucleotide => Betaine aldehyde + H+ + Nicotinamide adenine dinucleotide - reduced  (cytosol)
   Genes: PP_5064

522. Betaine-aldehyde dehydrogenase, EC 1.2.1.8
   Betaine aldehyde + H2O + Nicotinamide adenine dinucleotide => Glycine betaine + 2 H+ + Nicotinamide adenine dinucleotide - reduced  (cytosol)
   Genes: PP_5063

523. Choline transport via proton symport (periplasm)
   Choline [periplasm] + H+ [periplasm] => Choline [cytosol] + H+ [cytosol]
   Genes: PP_5061

524. CHOLS LPAREN ex RPAREN
   Choline sulfate [extracellular space] <=> Choline sulfate [periplasm]
   Genes: PP_1654

525. Choline sulfate ABC transporter
   ATP [cytosol] + Choline sulfate [periplasm] + H2O [cytosol] => ADP [cytosol] + Choline sulfate [cytosol] + H+ [cytosol] + Phosphate [cytosol]
   Genes: ((PP_0871 or PP_0869) and PP_0870 and PP_0868) or (PP_0075 and PP_0076)

526. CHOLINE-SULFATASE-RXN, EC 3.1.6.6
   Choline sulfate + H2O => Choline + H+ + Sulfate  (cytosol)
   Genes: PP_0077

527. Sulfate adenylyltransferase, EC 2.7.7.4
   ATP + H+ + Sulfate => Adenosine 5'-phosphosulfate + Diphosphate  (cytosol)
   Genes: PP_1304 and PP_1303

528. Sulfate transport via sodium symport
   2 Sodium [extracellular space] + Sulfate [extracellular space] <=> 2 Sodium [cytosol] + Sulfate [cytosol]
   Genes: PP_3931

529. Citrate transport via diffusion (extracellular to periplasm)
   Citrate [extracellular space] <=> Citrate [periplasm]
   Genes: PP_1419

530. Coniferyl aldehyde dehydrogenase, EC 1.2.1.68
   Coniferyl aldehyde + H2O + Nicotinamide adenine dinucleotide => Ferulate + 2 H+ + Nicotinamide adenine dinucleotide - reduced  (cytosol)
   Genes: PP_5120

531. Feruloyl coenzyme A synthetase  AMP forming, EC 6.2.1.12, 6.2.1.34
   ATP + Coenzyme A + Ferulate => AMP + Feruloyl-CoA + Diphosphate  (cytosol)
   Genes: PP_3356

532. Enoyl coa hydratasealdolase, EC 4.1.2.41
   Feruloyl-CoA + H2O => Acetyl-CoA + Vanillin  (cytosol)
   Genes: PP_3358

533. VanillinNAD oxidoreductase, EC 1.2.1.67
   H2O + Nicotinamide adenine dinucleotide + Vanillin => 2 H+ + Nicotinamide adenine dinucleotide - reduced + Vanillate  (cytosol)
   Genes: PP_3357

534. Vanillateproton symport transport
   H+ [periplasm] + Vanillate [periplasm] <=> H+ [cytosol] + Vanillate [cytosol]
   Genes: PP_3740

535. Vanillateoxygen oxidoreductase  demethylating, EC 1.14.13.82
   H+ + Nicotinamide adenine dinucleotide - reduced + O2 + Vanillate => 3,4-Dihydroxybenzoate + Formaldehyde + H2O + Nicotinamide adenine dinucleotide  (cytosol)
   Genes: PP_3737 and PP_3736

536. Vanillinproton symport transport
   H+ [periplasm] + Vanillin [periplasm] <=> H+ [cytosol] + Vanillin [cytosol]
   Genes: PP_3740

537. L-carnitine transport via ABC system (periplasm)
   ATP [cytosol] + L-Carnitine [periplasm] + H2O [cytosol] => ADP [cytosol] + L-Carnitine [cytosol] + H+ [cytosol] + Phosphate [cytosol]
   Genes: (PP_0871 or PP_0869) and PP_0870 and PP_0868

538. L-cysteine uptake via ABC system (periplasm), EC 3.6.3.21
   ATP [cytosol] + L-Cysteine [periplasm] + H2O [cytosol] => ADP [cytosol] + L-Cysteine [cytosol] + H+ [cytosol] + Phosphate [cytosol]
   Genes: PP_0225 and PP_0226 and PP_0227

539. Cytochrome oxidase bd (ubiquinol-8: 2 protons) (periplasm)
   2 H+ [cytosol] + 0.5 O2 [cytosol] + Ubiquinol-8 [cytosol] => H2O [cytosol] + 2 H+ [periplasm] + Ubiquinone-8 [cytosol]
   Genes: PP_4651 and PP_4650

540. Cytochrome oxidase bo3 (ubiquinol-8: 4 protons) (periplasm)
   4 H+ [cytosol] + 0.5 O2 [cytosol] + Ubiquinol-8 [cytosol] => H2O [cytosol] + 4 H+ [periplasm] + Ubiquinone-8 [cytosol]
   Genes: PP_0815 and PP_0814 and PP_0813 and PP_0812

541. D-lactate transport via proton symport (periplasm)
   H+ [periplasm] + D-Lactate [periplasm] <=> H+ [cytosol] + D-Lactate [cytosol]
   Genes: PP_4735

542. Dihydroxy-acid dehydratase (2,3-dihydroxy-3-methylbutanoate), EC 4.2.1.9
   (R)-2,3-Dihydroxy-3-methylbutanoate => 3-Methyl-2-oxobutanoate + H2O  (cytosol)
   Genes: PP_5128

543. Dihydrouracil dehydrogenase (NADP), EC 1.3.1.2
   5,6-dihydrouracil + Nicotinamide adenine dinucleotide phosphate <=> H+ + Nicotinamide adenine dinucleotide phosphate - reduced + Uracil  (cytosol)
   Genes: PP_4038

544. 3-hydroxyacyl-CoA dehydratase (3-hydroxyhexanoyl-CoA), EC 4.2.1.17, 4.2.1.74
   (S)-3-Hydroxyhexanoyl-CoA <=> H2O + Trans-Hex-2-enoyl-CoA  (cytosol)
   Genes: PP_2217 or PP_2136

545. 3-hydroxyacyl-CoA dehydratase (3-hydroxyoctanoyl-CoA), EC 4.2.1.17, 4.2.1.74
   (S)-3-Hydroxyoctanoyl-CoA <=> H2O + Trans-Oct-2-enoyl-CoA  (cytosol)
   Genes: PP_2136 or PP_2217

546. 3-hydroxyacyl-CoA dehydratase (3-hydroxydecanoyl-CoA), EC 4.2.1.17, 4.2.1.74
   (S)-3-Hydroxydecanoyl-CoA <=> Trans-Dec-2-enoyl-CoA + H2O  (cytosol)
   Genes: PP_2136 or PP_2217

547. 3-hydroxyacyl-CoA dehydratase (3-hydroxydodecanoyl-CoA), EC 4.2.1.17, 4.2.1.74
   (S)-3-Hydroxydodecanoyl-CoA <=> Trans-Dodec-2-enoyl-CoA + H2O  (cytosol)
   Genes: PP_2217 or PP_2136

548. 3-hydroxyacyl-CoA dehydratase (3-hydroxytetradecanoyl-CoA), EC 4.2.1.17, 4.2.1.74
   (S)-3-Hydroxytetradecanoyl-CoA <=> H2O + Trans-Tetradec-2-enoyl-CoA  (cytosol)
   Genes: PP_2217 or PP_2136

549. 3-hydroxyacyl-CoA dehydratase (3-hydroxyhexadecanoyl-CoA), EC 4.2.1.17, 4.2.1.74
   (S)-3-Hydroxyhexadecanoyl-CoA <=> H2O + Trans-Hexadec-2-enoyl-CoA  (cytosol)
   Genes: PP_2217 or PP_2136

550. Ethanesulfonate transport via diffusion (extracellular to periplasm)
   Ethanesulfonate [extracellular space] <=> Ethanesulfonate [periplasm]
   Genes: PP_0234

551. Fatty-acid-CoA ligase (decanoate transport via vectoral Co-A coupling)
   ATP [cytosol] + Coenzyme A [cytosol] + Decanoate (n-C10:0) [periplasm] + H+ [periplasm] => AMP [cytosol] + Decanoyl-CoA (n-C10:0CoA) [cytosol] + H+ [cytosol] + Diphosphate [cytosol]
   Genes: PP_4549 or PP_2213 or PP_4550

552. Fatty-acid-CoA ligase (dodecanoate transport via vectoral Co-A coupling)
   ATP [cytosol] + Coenzyme A [cytosol] + Dodecanoate (n-C12:0) [periplasm] + H+ [periplasm] => AMP [cytosol] + Dodecanoyl-CoA (n-C12:0CoA) [cytosol] + H+ [cytosol] + Diphosphate [cytosol]
   Genes: PP_2213 or PP_4549 or PP_4550

Subsystem: MetaDraft reactions bigg2v1-psd